Fatty acid degradation in Saccharomyces cerevisiae S288C
Subsystem of The Consensus Genome-Scale Metabolic Model of Yeast (hongzhonglu/digital_cell_course), a genome-scale metabolic model of Saccharomyces cerevisiae S288C. It holds 8 reactions and 2 genes.

reaction | equation | compartment | EC | gene rule | PMID
acetyl-CoA C-acetyltransferase | 2 acetyl-CoA <-> acetoacetyl-CoA + CoA | cytoplasm | 2.3.1.9 | ERG10 | -
acetyl-CoA C-acetyltransferase | 2 acetyl-CoA <-> acetoacetyl-CoA + CoA | mitochondrion | 2.3.1.9 | ERG10 | -
delta3,delta2-enoyl-CoA isomerase (cis-dec-3-enoyl-CoA) | cis-dec-3-enoyl-CoA -> 4 H+ + trans-dec-2-enoyl-CoA | peroxisome | 5.3.3.8 | ECI1 | 12697341
delta3,delta2-enoyl-CoA isomerase (trans-2,cis-5-dodecadienoyl-CoA) | trans-2,cis-5-dodecadienoyl-CoA -> trans-3,cis-5-dodecadienoyl-CoA | peroxisome | 5.3.3.8 | ECI1 | 12697341
delta3,delta2-enoyl-CoA isomerase (trans-dodec-3-enoyl-CoA) | trans-dodec-3-enoyl-CoA -> 4 H+ + trans-dodec-2-enoyl-CoA | peroxisome | 5.3.3.8 | ECI1 | 12697341
delta3,delta2-enoyl-CoA isomerase (cis-dodec-3-enoyl-CoA) | cis-dodec-3-enoyl-CoA -> 4 H+ + trans-dodec-2-enoyl-CoA | peroxisome | 5.3.3.8 | ECI1 | 12697341
delta3,delta2-enoyl-CoA isomerase (trans-2,cis-5-tetradecadienoyl-CoA) | trans-2,cis-5-tetradecadienoyl-CoA -> trans-3,cis-5-tetradecadienoyl-CoA | peroxisome | 5.3.3.8 | ECI1 | 12697341
delta3,delta2-enoyl-CoA isomerase (trans-tetradec-3-enoyl-CoA) | trans-tetradec-3-enoyl-CoA -> 4 H+ + trans-tetradec-2-enoyl-CoA | peroxisome | 5.3.3.8 | ECI1 | 12697341